One subsystem of AGORA2 Enterococcus faecalis ATCC 35038, a genome-scale metabolic model of Enterococcus faecalis ATCC 35038, version 2.01: 10 reactions and 21 genes.

1. 2-dehydro-3-deoxy-6-phosphogalactonate aldolase, EC 4.1.2.21
   2-Dehydro-3-deoxy-D-galactonate 6-phosphate ⇌ Glyceraldehyde 3-phosphate + Pyruvate  (cytosol)
   Genes: WP_002354733.1 or WMK_RS17670

2. Tagatose-bisphosphate aldolase, EC 4.1.2.40
   D-Tagatose 1,6-biphosphate ⇌ Dihydroxyacetone phosphate + Glyceraldehyde 3-phosphate  (cytosol)
   Genes: WMK_RS06365 or WMK_RS11720

3. galactose-6-phosphate isomerase, EC 5.3.1.26
   6-Phospho-D-galactose ⇌ D-Tagatose 6-phosphate  (cytosol)
   Genes: WMK_RS11915 or WMK_RS11910

4. 3-Ketolactose galactohydrolase
   3-Ketolactose + H2O ⇌ 3-Keto-beta-D-galactose + beta D-glucose  (cytosol)
   Genes: WP_033605461.1 or WMK_RS11710 or WP_010717015.1

5. b-galactosidase, EC 3.2.1.23
   H2O + Lactose → D-Galactose + D-glucose  (cytosol)
   Genes: (WP_010717015.1 or WMK_RS11710 or WP_033605461.1) or (WMK_RS11710 or WP_010717015.1 or WP_033605461.1)

6. Galactokinase, EC 2.7.1.6
   ATP + D-Galactose → ADP + D-galactopyranose 1-phosphate + H+  (cytosol)
   Genes: WP_002397856.1 or WMK_RS08245

7. Galactose-1-Phosphate Uridylyltransferase, EC 2.7.7.10, 2.7.7.64
   D-galactopyranose 1-phosphate + H+ + UTP ⇌ Diphosphate + UDP-D-galactose(2-)  (cytosol)
   Genes: WP_002397897.1 or WMK_RS15820 or WP_010716935.1 or WMK_RS08255

8. UDPglucose 4-Epimerase, EC 5.1.3.2
   UDPglucose ⇌ UDP-D-galactose(2-)  (cytosol)
   Genes: WMK_RS15825 or WMK_RS08250 or WMK_RS06120 or WMK_RS13030

9. UDPglucose-Hexose-1-Phosphate Uridylyltransferase, EC 2.7.7.12
   D-galactopyranose 1-phosphate + UDPglucose ⇌ D-Glucose 1-phosphate + UDP-D-galactose(2-)  (cytosol)

10. UTP-Glucose-1-Phosphate Uridylyltransferase, EC 2.7.7.9
   D-Glucose 1-phosphate + H+ + UTP ⇌ Diphosphate + UDPglucose  (cytosol)
   Genes: WMK_RS11435 or WP_002357314.1

Subsystem: Galactose metabolism